Pathway: Carbon metabolism - Nasonia vitripennis (jewel wasp)
KEGG pathway nvi01200
Organism: Nasonia vitripennis (jewel wasp) (Eukaryotes > Animals > Insects > Hymenoptera)
The steps and any description are KEGG's general ones. This genome's genes are matched to them by orthology.
Class: Pathway map

Carbon metabolism is the most basic aspect of life. This map presents an overall view of central carbon metabolism, where the number of carbons is shown for each compound denoted by a circle, excluding a cofactor (CoA, CoM, THF, or THMPT) that is replaced by an asterisk. The map contains carbon utilization pathways of glycolysis (map00010), pentose phosphate pathway (map00030), and citrate cycle (map00020), and six known carbon fixation pathways (map00710 and map00720) as well as some pathways of methane metabolism (map00680). The six carbon fixation pathways are: (1) reductive pentose phosphate cycle (Calvin cycle) in plants and cyanobacteria that perform oxygenic photosynthesis, (2) reductive citrate cycle in photosynthetic green sulfur bacteria and some chemolithoautotrophs, (3) 3-hydroxypropionate bi-cycle in photosynthetic green nonsulfur bacteria, two variants of 4-hydroxybutyrate pathways in Crenarchaeota called (4) hydroxypropionate-hydroxybutyrate cycle and (5) dicarboxylate-hydroxybutyrate cycle, and (6) reductive acetyl-CoA pathway in methanogenic bacteria.

## Pentose phosphate pathway (Pentose phosphate cycle) (module M00004, complete in this genome)
1. beta-D-Glucose 6-phosphate => D-Glucono-1,5-lactone 6-phosphate. beta-D-Glucose 6-phosphate + NADP+ <=> D-Glucono-1,5-lactone 6-phosphate + NADPH + H+ (R02736, EC 1.1.1.363, 1.1.1.49). Catalysed by glucose-6-phosphate 1-dehydrogenase: 100115674, Zw (100120232). Alternatively: beta-D-Glucose 6-phosphate + NAD+ <=> D-Glucono-1,5-lactone 6-phosphate + NADH + H+ (R10907, EC 1.1.1.363). Catalysed by glucose-6-phosphate 1-dehydrogenase: 100115674, Zw.
2. D-Glucono-1,5-lactone 6-phosphate => 6-Phospho-D-gluconate. D-Glucono-1,5-lactone 6-phosphate + H2O <=> 6-Phospho-D-gluconate (R02035, EC 3.1.1.31). Catalysed by 6-phosphogluconolactonase: Pgls (100119366).
3. 6-Phospho-D-gluconate => D-Ribulose 5-phosphate. 6-Phospho-D-gluconate + NADP+ <=> D-Ribulose 5-phosphate + CO2 + NADPH + H+ (R01528, EC 1.1.1.44). Catalysed by 6-phosphogluconate dehydrogenase: Pgd (100120510). Alternatively: 6-Phospho-D-gluconate + NAD+ <=> D-Ribulose 5-phosphate + CO2 + NADH + H+ (R10221, EC 1.1.1.343). Catalysed by 6-phosphogluconate dehydrogenase: Pgd.
4. D-Ribulose 5-phosphate <=> D-Xylulose 5-phosphate (R01529, EC 5.1.3.1). Catalysed by ribulose-phosphate 3-epimerase: Rpe (100121800).
5. From the product of step 3: D-Ribulose 5-phosphate <=> D-Ribose 5-phosphate. D-Ribose 5-phosphate <=> D-Ribulose 5-phosphate (R01056, EC 5.3.1.6). Catalysed by ribose 5-phosphate isomerase A: Rpi (100124198).
6. D-Ribose 5-phosphate + D-Xylulose 5-phosphate <=> Sedoheptulose 7-phosphate + D-Glyceraldehyde 3-phosphate. Sedoheptulose 7-phosphate + D-Glyceraldehyde 3-phosphate <=> D-Ribose 5-phosphate + D-Xylulose 5-phosphate (R01641, EC 2.2.1.1). Catalysed by transketolase: 100115215.
7. Sedoheptulose 7-phosphate + D-Glyceraldehyde 3-phosphate <=> D-Erythrose 4-phosphate + D-Fructose 6-phosphate (R08575, EC 2.2.1.2). Catalysed by transaldolase: Taldo (100115508).
8. D-Erythrose 4-phosphate + D-Xylulose 5-phosphate <=> D-Fructose 6-phosphate + D-Glyceraldehyde 3-phosphate. D-Fructose 6-phosphate + D-Glyceraldehyde 3-phosphate <=> D-Erythrose 4-phosphate + D-Xylulose 5-phosphate (R01067, EC 2.2.1.1). Catalysed by transketolase: 100115215.
9. D-Fructose 6-phosphate <=> alpha-D-Glucose 6-phosphate. alpha-D-Glucose 6-phosphate <=> D-Fructose 6-phosphate (R13199, EC 5.3.1.9). Catalysed by glucose-6-phosphate isomerase: Pgi (100115189).
10. alpha-D-Glucose 6-phosphate <=> beta-D-Glucose 6-phosphate (R02739, EC 5.3.1.9). Catalysed by glucose-6-phosphate isomerase: Pgi.

## Glycolysis (Embden-Meyerhof pathway), glucose => pyruvate (module M00001, complete in this genome)
1. alpha-D-Glucose => alpha-D-Glucose 6-phosphate. ATP + alpha-D-Glucose <=> ADP + alpha-D-Glucose 6-phosphate (R01786, EC 2.7.1.1). Catalysed by hexokinase: Hex-A (100121683). Alternatively: alpha-D-Glucose + ADP <=> alpha-D-Glucose 6-phosphate + AMP (R09085, EC 2.7.1.147). Catalysed by ADP-dependent glucokinase: 100118248.
2. alpha-D-Glucose 6-phosphate <=> D-Fructose 6-phosphate. Reaction R13199 (Pgi), as in step 9 of module M00004.
3. D-Fructose 6-phosphate => D-Fructose 1,6-bisphosphate. ATP + D-Fructose 6-phosphate <=> ADP + D-Fructose 1,6-bisphosphate (R00756, EC 2.7.1.11). Catalysed by 6-phosphofructokinase 1: Pfk (100115310).
4. D-Fructose 1,6-bisphosphate <=> Glycerone phosphate + D-Glyceraldehyde 3-phosphate (R01068, EC 4.1.2.13). Catalysed by fructose-bisphosphate aldolase, class I: Ald1 (100118253).
5. Glycerone phosphate <=> D-Glyceraldehyde 3-phosphate. D-Glyceraldehyde 3-phosphate <=> Glycerone phosphate (R01015, EC 5.3.1.1). Catalysed by triosephosphate isomerase (TIM): Tpi (100114064).
6. D-Glyceraldehyde 3-phosphate <=> 3-Phospho-D-glyceroyl phosphate. D-Glyceraldehyde 3-phosphate + Orthophosphate + NAD+ <=> 3-Phospho-D-glyceroyl phosphate + NADH + H+ (R01061, EC 1.2.1.12). Catalysed by glyceraldehyde 3-phosphate dehydrogenase (phosphorylating): 100118170.
7. 3-Phospho-D-glyceroyl phosphate <=> 3-Phospho-D-glycerate. ATP + 3-Phospho-D-glycerate <=> ADP + 3-Phospho-D-glyceroyl phosphate (R01512, EC 2.7.2.3). Catalysed by phosphoglycerate kinase: Pgk (100114009).
8. 3-Phospho-D-glycerate <=> 2-Phospho-D-glycerate. 2-Phospho-D-glycerate <=> 3-Phospho-D-glycerate (R01518, EC 5.4.2.11). Catalysed by 2,3-bisphosphoglycerate-dependent phosphoglycerate mutase: Pglym78 (100118752).
9. 2-Phospho-D-glycerate <=> Phosphoenolpyruvate. 2-Phospho-D-glycerate <=> Phosphoenolpyruvate + H2O (R00658, EC 4.2.1.11). Catalysed by enolase 1/2/3: Eno (100117764), 103316202.
10. Phosphoenolpyruvate => Pyruvate. ATP + Pyruvate <=> ADP + Phosphoenolpyruvate (R00200, EC 2.7.1.40). Catalysed by pyruvate kinase: 100116103.

## Citrate cycle (TCA cycle, Krebs cycle) (module M00009, complete in this genome)
1. Acetyl-CoA + Oxaloacetate <=> Citrate. Citrate + CoA <=> Acetyl-CoA + H2O + Oxaloacetate (R00351, EC 2.3.3.1). Catalysed by citrate synthase: kdn (100120485), 100122801.
2. Citrate => Isocitrate. Citrate <=> cis-Aconitate + H2O (R01325, EC 4.2.1.3). Catalysed by aconitate hydratase: 100123267, 100124130. Then: Isocitrate <=> cis-Aconitate + H2O (R01900, EC 4.2.1.3). Catalysed by aconitate hydratase: 100123267, 100124130. Alternatively: Citrate <=> Isocitrate (R01324, EC 4.2.1.3). Catalysed by aconitate hydratase: 100123267, 100124130.
3. Isocitrate => 2-Oxoglutarate. Isocitrate + NADP+ <=> Oxalosuccinate + NADPH + H+ (R01899, EC 1.1.1.42). Catalysed by isocitrate dehydrogenase: Idh (100122999). Then: Oxalosuccinate <=> 2-Oxoglutarate + CO2 (R00268, EC 1.1.1.42). Catalysed by isocitrate dehydrogenase: Idh. Alternatively: Isocitrate + NADP+ <=> 2-Oxoglutarate + CO2 + NADPH + H+ (R00267, EC 1.1.1.42). Catalysed by isocitrate dehydrogenase: Idh. Alternatively: Isocitrate + NAD+ <=> 2-Oxoglutarate + CO2 + NADH + H+ (R00709, EC 1.1.1.41). Catalysed by isocitrate dehydrogenase (NAD+): 100114279, Idh3a (100115212), Idh3g (100115918), Idh3b (100123725).
4. 2-Oxoglutarate + Enzyme N6-(lipoyl)lysine => [Dihydrolipoyllysine-residue succinyltransferase] S-succinyldihydrolipoyllysine. 2-Oxoglutarate + Thiamin diphosphate <=> 3-Carboxy-1-hydroxypropyl-ThPP + CO2 (R00621, EC 1.2.4.2). Catalysed by 2-oxoglutarate dehydrogenase E1 component: 100115561, Nc73EF (100123494). Then: 3-Carboxy-1-hydroxypropyl-ThPP + Enzyme N6-(lipoyl)lysine <=> [Dihydrolipoyllysine-residue succinyltransferase] S-succinyldihydrolipoyllysine + Thiamin diphosphate (R03316, EC 1.2.4.2). Catalysed by 2-oxoglutarate dehydrogenase E1 component: 100115561, Nc73EF. Alternatively: 2-Oxoglutarate + Enzyme N6-(lipoyl)lysine <=> [Dihydrolipoyllysine-residue succinyltransferase] S-succinyldihydrolipoyllysine + CO2 (R01700, EC 1.2.4.2). Catalysed by 2-oxoglutarate dehydrogenase E1 component: 100115561, Nc73EF.
5. [Dihydrolipoyllysine-residue succinyltransferase] S-succinyldihydrolipoyllysine => Succinyl-CoA + Enzyme N6-(dihydrolipoyl)lysine. Succinyl-CoA + Enzyme N6-(dihydrolipoyl)lysine <=> CoA + [Dihydrolipoyllysine-residue succinyltransferase] S-succinyldihydrolipoyllysine (R02570, EC 2.3.1.61). Catalysed by 2-oxoglutarate dehydrogenase E2 component (dihydrolipoamide succinyltransferase): 100120735.
6. Enzyme N6-(dihydrolipoyl)lysine => Enzyme N6-(lipoyl)lysine. Enzyme N6-(dihydrolipoyl)lysine + NAD+ <=> Enzyme N6-(lipoyl)lysine + NADH + H+ (R07618, EC 1.8.1.4). Catalysed by dihydrolipoyl dehydrogenase: 100118709.
7. Succinyl-CoA <=> Succinate. GTP + Succinate + CoA <=> GDP + Orthophosphate + Succinyl-CoA (R00432, EC 6.2.1.4). Catalysed by succinyl-CoA synthetase alpha subunit: Scsalpha1 (103317914); succinyl-CoA synthetase beta subunit: ScsbetaA (100122362), ScsbetaG (100123453). Alternatively: ITP + Succinate + CoA <=> IDP + Orthophosphate + Succinyl-CoA (R00727, EC 6.2.1.4). Catalysed by succinyl-CoA synthetase alpha subunit: Scsalpha1; succinyl-CoA synthetase beta subunit: ScsbetaA, ScsbetaG.
8. Succinate <=> Fumarate. Quinone + Succinate <=> Hydroquinone + Fumarate (R02164, EC 1.3.5.1). Catalysed by succinate dehydrogenase (ubiquinone) flavoprotein subunit: SdhA (100119074), 100119112; succinate dehydrogenase (ubiquinone) iron-sulfur subunit: SdhB (100116862), 100117703; succinate dehydrogenase (ubiquinone) cytochrome b560 subunit: SdhC (100114948); succinate dehydrogenase (ubiquinone) membrane anchor subunit: SdhD (100114881).
9. Fumarate <=> (S)-Malate. (S)-Malate <=> Fumarate + H2O (R01082, EC 4.2.1.2). Catalysed by fumarate hydratase, class II: 100123162.
10. (S)-Malate <=> Oxaloacetate. (S)-Malate + NAD+ <=> Oxaloacetate + NADH + H+ (R00342, EC 1.1.1.37). Catalysed by malate dehydrogenase: Mdh1 (100119291), 103315828; malate dehydrogenase: Mdh2 (100114033), 100123916, 116416910.

## Malonate semialdehyde pathway, propanoyl-CoA => acetyl-CoA (module M00013, complete in this genome)
1. Propanoyl-CoA => Propenoyl-CoA. Electron-transferring flavoprotein + Propanoyl-CoA <=> Reduced electron-transferring flavoprotein + Propenoyl-CoA (R04432, EC 1.3.8.1). Catalysed by butyryl-CoA dehydrogenase: Arc42 (100123507). Alternatively: Propanoyl-CoA + Oxygen <=> Propenoyl-CoA + Hydrogen peroxide (R12356, EC 1.3.3.6). Catalysed by acyl-CoA oxidase: ACOX1 (100115159), 100119298, Acox3 (100122596).
2. Propenoyl-CoA => 3-Hydroxypropionyl-CoA. 3-Hydroxypropionyl-CoA <=> Propenoyl-CoA + H2O (R03045, EC 4.2.1.17). Catalysed by enoyl-CoA hydratase: Echs1 (100121569).
3. 3-Hydroxypropionyl-CoA => 3-Hydroxypropanoate. 3-Hydroxypropanoate + CoA <=> 3-Hydroxypropionyl-CoA + H2O (R03158, EC 3.1.2.4). Catalysed by 3-hydroxyisobutyryl-CoA hydrolase: Hibch (100121990).
4. 3-Hydroxypropanoate => 3-Oxopropanoate. 3-Hydroxypropanoate + NAD+ <=> 3-Oxopropanoate + NADH + H+ (R01608, EC 1.1.1.59). Catalysed by 3-hydroxyisobutyrate/3-hydroxypropionate dehydrogenase: 100119485.
5. 3-Oxopropanoate => Acetyl-CoA. 3-Oxopropanoate + CoA + NAD+ <=> Acetyl-CoA + CO2 + NADH + H+ (R00705, EC 1.2.1.18, 1.2.1.27). Catalysed by malonate-semialdehyde dehydrogenase (acetylating) / methylmalonate-semialdehyde dehydrogenase: 100114161. Alternatively: 3-Oxopropanoate + CoA + NADP+ <=> Acetyl-CoA + CO2 + NADPH + H+ (R00706, EC 1.2.1.18). Catalysed by malonate-semialdehyde dehydrogenase (acetylating) / methylmalonate-semialdehyde dehydrogenase: 100114161.

## Glycine cleavage system (module M00621, complete in this genome)
1. Glycine + Lipoylprotein <=> [Protein]-S8-aminomethyldihydrolipoyllysine + CO2 (R03425, EC 1.4.4.2). Catalysed by glycine cleavage system P protein (glycine dehydrogenase): 100121509.
2. [Protein]-S8-aminomethyldihydrolipoyllysine + Tetrahydrofolate <=> Dihydrolipoylprotein + 5,10-Methylenetetrahydrofolate + Ammonia (R04125, EC 2.1.2.10). Catalysed by glycine cleavage system T protein (aminomethyltransferase): 100116566.
3. Dihydrolipoylprotein => Lipoylprotein. Dihydrolipoylprotein + NAD+ <=> Lipoylprotein + NADH + H+ (R03815, EC 1.8.1.4). Catalysed by dihydrolipoyl dehydrogenase: 100118709.
4. From the substrate of step 2: Glycine + Tetrahydrofolate => Ammonia + 5,10-Methylenetetrahydrofolate. Glycine + Tetrahydrofolate + NAD+ <=> 5,10-Methylenetetrahydrofolate + Ammonia + CO2 + NADH + H+ (R01221, EC 1.4.1.27). Catalysed by glycine cleavage system P protein (glycine dehydrogenase): 100121509; dihydrolipoyl dehydrogenase: 100118709; glycine cleavage system T protein (aminomethyltransferase): 100116566; glycine cleavage system H protein: ppl (100115593).

## Serine biosynthesis, glycerate-3P => serine (module M00020, complete in this genome)
1. 3-Phospho-D-glycerate => 3-Phosphonooxypyruvate. 3-Phospho-D-glycerate + NAD+ <=> 3-Phosphonooxypyruvate + NADH + H+ (R01513, EC 1.1.1.95). Catalysed by D-3-phosphoglycerate dehydrogenase / 2-oxoglutarate reductase: 100116297.
2. 3-Phosphonooxypyruvate => O-Phospho-L-serine. O-Phospho-L-serine + 2-Oxoglutarate <=> 3-Phosphonooxypyruvate + L-Glutamate (R04173, EC 2.6.1.52). Catalysed by phosphoserine aminotransferase: 100116064.
3. O-Phospho-L-serine => L-Serine. O-Phospho-L-serine + H2O <=> L-Serine + Orthophosphate (R00582, EC 3.1.3.3). Catalysed by phosphoserine phosphatase: aay (100123818).

## Reductive pentose phosphate cycle (Calvin cycle) (module M00165, partly present)
1. CO2 + D-Ribulose 1,5-bisphosphate => 3-Phospho-D-glycerate. Reaction R00024. No gene is listed for this step.
2. 3-Phospho-D-glycerate <=> 3-Phospho-D-glyceroyl phosphate. Reaction R01512 (Pgk), as in step 7 of module M00001.
3. 3-Phospho-D-glyceroyl phosphate <=> D-Glyceraldehyde 3-phosphate. Reaction R01061 (100118170), as in step 6 of module M00001.
4. D-Glyceraldehyde 3-phosphate <=> Glycerone phosphate. Reaction R01015 (Tpi), as in step 5 of module M00001.
5. D-Glyceraldehyde 3-phosphate + Glycerone phosphate <=> D-Fructose 1,6-bisphosphate. Reaction R01068 (Ald1), as in step 4 of module M00001.
6. D-Fructose 1,6-bisphosphate => D-Fructose 6-phosphate. D-Fructose 1,6-bisphosphate + H2O <=> D-Fructose 6-phosphate + Orthophosphate (R00762, EC 3.1.3.11). Catalysed by fructose-1,6-bisphosphatase I: fbp (100114529).
7. D-Fructose 6-phosphate + D-Glyceraldehyde 3-phosphate <=> D-Erythrose 4-phosphate + D-Xylulose 5-phosphate. Reaction R01067 (100115215), as in step 8 of module M00004.
8. D-Erythrose 4-phosphate + Glycerone phosphate => Sedoheptulose 1,7-bisphosphate. Sedoheptulose 1,7-bisphosphate <=> Glycerone phosphate + D-Erythrose 4-phosphate (R01829, EC 4.1.2.13). Catalysed by fructose-bisphosphate aldolase, class I: Ald1.
9. From the product of step 7: D-Erythrose 4-phosphate + D-Fructose 6-phosphate <=> Sedoheptulose 7-phosphate + D-Glyceraldehyde 3-phosphate. Reaction R08575 (Taldo), as in step 7 of module M00004.
10. From the product of step 8: Sedoheptulose 1,7-bisphosphate => Sedoheptulose 7-phosphate. Reaction R01845. No gene is listed for this step.
11. Sedoheptulose 7-phosphate + D-Glyceraldehyde 3-phosphate <=> D-Ribose 5-phosphate + D-Xylulose 5-phosphate. Reaction R01641 (100115215), as in step 6 of module M00004.
12. D-Ribose 5-phosphate <=> D-Ribulose 5-phosphate. Reaction R01056 (Rpi), as in step 5 of module M00004.
13. From the product of step 11: D-Xylulose 5-phosphate <=> D-Ribulose 5-phosphate. Reaction R01529 (Rpe), as in step 4 of module M00004.
14. D-Ribulose 5-phosphate => D-Ribulose 1,5-bisphosphate. Reaction R01523. No gene is listed for this step.

## Photorespiration (module M00532, partly present)
1. D-Ribulose 1,5-bisphosphate => 2-Phosphoglycolate + 3-Phospho-D-glycerate. Reaction R03140. No gene is listed for this step.
2. 2-Phosphoglycolate => Glycolate. 2-Phosphoglycolate + H2O <=> Glycolate + Orthophosphate (R01334, EC 3.1.3.18). Catalysed by phosphoglycolate phosphatase: 100119239, 100121075.
3. Glycolate + Oxygen <=> Glyoxylate + Hydrogen peroxide (R00475, EC 1.1.3.15). Catalysed by (S)-2-hydroxy-acid oxidase: Hao (100120888), 100121159, 100124052, 100124154.
4. Hydrogen peroxide => Oxygen. 2 Hydrogen peroxide <=> Oxygen + 2 H2O (R00009, EC 1.11.1.6). Catalysed by catalase: Cat (100117077).
5. From the product of step 3: Glyoxylate + L-Glutamate => 2-Oxoglutarate + Glycine. Glycine + 2-Oxoglutarate <=> Glyoxylate + L-Glutamate (R00372, EC 2.6.1.44). Catalysed by alanine-glyoxylate transaminase / (R)-3-amino-2-methylpropionate-pyruvate transaminase: 100123739; alanine-glyoxylate transaminase / serine-glyoxylate transaminase / serine-pyruvate transaminase: Agxt (100114599), 103316660.
- Alternative to step 5: Glyoxylate => Glycine. L-Alanine + Glyoxylate <=> Pyruvate + Glycine (R00369, EC 2.6.1.44). Catalysed by alanine-glyoxylate transaminase / (R)-3-amino-2-methylpropionate-pyruvate transaminase: 100123739; alanine-glyoxylate transaminase / serine-glyoxylate transaminase / serine-pyruvate transaminase: Agxt, 103316660.
6. Glycine => L-Serine. 5,10-Methylenetetrahydrofolate + Glycine + H2O <=> Tetrahydrofolate + L-Serine (R00945, EC 2.1.2.1). Catalysed by glycine hydroxymethyltransferase: Shmt (100117303).
7. L-Serine + Glyoxylate <=> Hydroxypyruvate + Glycine (R00588, EC 2.6.1.45). Catalysed by alanine-glyoxylate transaminase / serine-glyoxylate transaminase / serine-pyruvate transaminase: Agxt, 103316660.
8. Hydroxypyruvate => D-Glycerate. Reaction R01388 or R01392. No gene is listed for this step.
9. D-Glycerate => 3-Phospho-D-glycerate. Reaction R01514. No gene is listed for this step.
10. From the product of step 7: Glycine => Ammonia. Reaction R01221 (100121509, 100118709, 100116566, ppl), as in step 4 of module M00621.

## Further reactions
- Crotonoyl-CoA <=> (S)-3-Hydroxybutanoyl-CoA. (S)-3-Hydroxybutanoyl-CoA <=> Crotonoyl-CoA + H2O (R03026, EC 4.2.1.17). Catalysed by enoyl-CoA hydratase: Echs1.
- Acetoacetyl-CoA <=> Acetyl-CoA. 2 Acetyl-CoA <=> CoA + Acetoacetyl-CoA (R00238, EC 2.3.1.9). Catalysed by acetyl-CoA C-acetyltransferase: Acat1 (100117970), Acat2 (100123392).
- Pyruvate => Oxaloacetate. ATP + Pyruvate + HCO3- <=> ADP + Orthophosphate + Oxaloacetate (R00344, EC 6.4.1.1). Catalysed by pyruvate carboxylase: PCB (100115516).
- D-Glycerate => 2-Phospho-D-glycerate. D-Glycerate + ATP <=> 2-Phospho-D-glycerate + ADP (R08572, EC 2.7.1.165). Catalysed by glycerate 2-kinase: 100124224.
- Oxaloacetate <=> L-Aspartate. L-Aspartate + 2-Oxoglutarate <=> Oxaloacetate + L-Glutamate (R00355, EC 2.6.1.1). Catalysed by aspartate aminotransferase, cytoplasmic: Got1 (100120655); aspartate aminotransferase, mitochondrial: Got2 (100122229).
- Pyruvate <=> L-Alanine. L-Alanine + 2-Oxoglutarate <=> Pyruvate + L-Glutamate (R00258, EC 2.6.1.2). Catalysed by alanine transaminase: 100116238.
- Acetate => Acetyl-CoA. ATP + Acetate + CoA <=> AMP + Diphosphate + Acetyl-CoA (R00235, EC 6.2.1.1). Catalysed by acetyl-CoA synthetase: AcCoAS (100114726).
- (S)-Malate <=> Pyruvate + CO2. (S)-Malate + NADP+ <=> Pyruvate + CO2 + NADPH + H+ (R00216, EC 1.1.1.40). Catalysed by malate dehydrogenase (oxaloacetate-decarboxylating)(NADP+): Men-b (100121413), Men (100124190).
- D-Ribose 5-phosphate <=> 5-Phospho-alpha-D-ribose 1-diphosphate. ATP + D-Ribose 5-phosphate <=> AMP + 5-Phospho-alpha-D-ribose 1-diphosphate (R01049, EC 2.7.6.1). Catalysed by ribose-phosphate pyrophosphokinase: Prps (100114227), 100116255.
- 2-Oxoglutarate <=> L-Glutamate. L-Glutamate + NADP+ + H2O <=> 2-Oxoglutarate + Ammonia + NADPH + H+ (R00248, EC 1.4.1.3). Catalysed by glutamate dehydrogenase (NAD(P)+): Gdh (100123602).
- Pyruvate => Acetyl-CoA. Pyruvate + CoA + NAD+ <=> Acetyl-CoA + CO2 + NADH + H+ (R00209, EC 1.2.1.104). Catalysed by pyruvate dehydrogenase E1 component subunit alpha: 100118113, 100121105; pyruvate dehydrogenase E1 component subunit beta: 100120848, Pdhb (100120996); dihydrolipoyl dehydrogenase: 100118709; pyruvate dehydrogenase E2 component (dihydrolipoyllysine-residue acetyltransferase): 100117650, muc (100122952).
- Butanoyl-CoA => Crotonoyl-CoA. Butanoyl-CoA + FAD <=> FADH2 + Crotonoyl-CoA (R01175, EC 1.3.3.6, 1.3.8.1). Catalysed by acyl-CoA oxidase: ACOX1, 100119298, Acox3; butyryl-CoA dehydrogenase: Arc42.
- 2-Oxoglutarate => Succinyl-CoA. 2-Oxoglutarate + CoA + NAD+ <=> Succinyl-CoA + CO2 + NADH + H+ (R08549, EC 1.2.1.105). Catalysed by 2-oxoglutarate dehydrogenase E1 component: 100115561, Nc73EF; dihydrolipoyl dehydrogenase: 100118709; 2-oxoglutarate dehydrogenase E2 component (dihydrolipoamide succinyltransferase): 100120735.
- alpha-D-Glucose 6-phosphate <=> beta-D-Fructose 6-phosphate (R02740, EC 5.3.1.9). Catalysed by glucose-6-phosphate isomerase: Pgi.
- Formaldehyde => Formate. S-Formylglutathione + H2O <=> Formate + Glutathione (R00527, EC 3.1.2.12). Catalysed by S-formylglutathione hydrolase: 100122255.
- Formaldehyde => Formate. S-(Hydroxymethyl)glutathione + NAD+ <=> S-Formylglutathione + NADH + H+ (R06983, EC 1.1.1.284). Catalysed by S-(hydroxymethyl)glutathione dehydrogenase / alcohol dehydrogenase: Fdh (100118368).
- D-Glucono-1,5-lactone => D-Gluconic acid. D-Glucono-1,5-lactone + H2O <=> D-Gluconic acid (R01519, EC 3.1.1.17). Catalysed by gluconolactonase: 100113493.

## Modules complete in this genome
- Serine biosynthesis, glycerate-3P => serine (M00020)
- Citrate cycle, first carbon oxidation, oxaloacetate => 2-oxoglutarate (M00010)
- Citrate cycle, second carbon oxidation, 2-oxoglutarate => oxaloacetate (M00011)
- Glycolysis, core module involving three-carbon compounds (M00002)
- Pentose phosphate pathway (Pentose phosphate cycle) (M00004)
- PRPP biosynthesis, ribose-5P => PRPP (M00005)
- Pentose phosphate pathway, oxidative phase, glucose-6P => ribulose-5P (M00006)
- Glycolysis (Embden-Meyerhof pathway), glucose => pyruvate (M00001)
- Pentose phosphate pathway, non-oxidative phase, fructose-6P => ribose-5P (M00007)
- Citrate cycle (TCA cycle, Krebs cycle) (M00009)
- Malonate semialdehyde pathway, propanoyl-CoA => acetyl-CoA (M00013)
- Glycine cleavage system (M00621)
- Pyruvate oxidation, pyruvate => acetyl-CoA (M00307)
